AGORA 1.03 Pseudomonas oleovorans MOIL14HWK12: Thiamine metabolism
Organism: Pseudomonas oleovorans MOIL14HWK12
8 reactions and 10 genes.

1. 4-amino-5-hydroxymethyl-2-methylpyrimidine synthetase
   5-amino-1-(5-phospho-D-ribosyl)imidazole + H2O => 4-Amino-5-hydroxymethyl-2-methylpyrimidine + glycolaldehyde + 0.5 O2 + phosphate  (cytosol)
   Genes: g.206609.CDS.3517

2. Glycine oxidase
   Glycine + O2 => Hydrogen peroxide + Iminoglycine  (cytosol)
   Genes: g.206609.CDS.3297

3. GLYO1
   Glycine + H2O + O2 => glyoxylate + Hydrogen peroxide + Ammonium  (cytosol)
   Genes: g.206609.CDS.3297

4. phosphomethylpyrimidine kinase, EC 2.7.4.7
   4-Amino-2-methyl-5-phosphomethylpyrimidine + ATP => 2-Methyl-4-amino-5-hydroxymethylpyrimidine diphosphate + ADP  (cytosol)
   Genes: g.206609.CDS.4329

5. thiamine-phosphate diphosphorylase, EC 2.5.1.3
   2-Methyl-4-amino-5-hydroxymethylpyrimidine diphosphate + 4-Methyl-5-(2-phosphoethyl)-thiazole + H+ => Diphosphate + Thiamin monophosphate  (cytosol)
   Genes: g.206609.CDS.4137

6. thiamine-phosphate kinase, EC 2.7.4.16
   ATP + Thiamin monophosphate => ADP + Thiamine diphosphate  (cytosol)
   Genes: g.206609.CDS.3506

7. thiazole phosphate synthesis
   ATP + L-cysteine + 1-deoxy-D-xylulose 5-phosphate + L-tyrosine => 4-Hydroxy-benzyl alcohol + 4-Methyl-5-(2-phosphoethyl)-thiazole + L-alanine + AMP + CO2 + H2O + H+ + Diphosphate  (cytosol)
   Genes: (g.206609.CDS.53 or g.206609.CDS.786 or g.206609.CDS.611) and unknown gene and g.206609.CDS.3911 and g.206609.CDS.3893 and unknown genes

8. Thiamin Pyrophosphokinase (Ec 2.7.6.2)
   ATP + Thiamin => AMP + H+ + Thiamine diphosphate  (cytosol)
   Genes: unknown gene